Galactose metabolism - Pantoea sp. SOD02
KEGG pathway panz00052
Organism: Pantoea sp. SOD02 (Prokaryotes > Bacteria > Enterobacteria > Pantoea)
Projected from a reference pathway through KEGG orthologs, so not all of it need apply to this organism.
Only part of this genome's gene assignments is listed here.
Class: Metabolism > Carbohydrate metabolism

## Galactose degradation, Leloir pathway, galactose => alpha-D-glucose-1P (module M00632, complete in this genome)
1) D-Galactose <=> alpha-D-Galactose (R10619, EC 5.1.3.3). Catalysed by aldose 1-epimerase: galM (NR302_06030).
2) alpha-D-Galactose => alpha-D-Galactose 1-phosphate. ATP + alpha-D-Galactose <=> ADP + alpha-D-Galactose 1-phosphate (R01092, EC 2.7.1.6). Catalysed by galactokinase: galK (NR302_06035).
3) alpha-D-Galactose 1-phosphate + UDP-glucose <=> UDP-alpha-D-galactose + D-Glucose 1-phosphate. UDP-glucose + alpha-D-Galactose 1-phosphate <=> D-Glucose 1-phosphate + UDP-alpha-D-galactose (R00955, EC 2.7.7.12). Catalysed by UDPglucose--hexose-1-phosphate uridylyltransferase: galT (NR302_06040).
4) UDP-alpha-D-galactose <=> UDP-glucose. UDP-glucose <=> UDP-alpha-D-galactose (R00291, EC 5.1.3.2). Catalysed by UDP-glucose 4-epimerase: galE (NR302_12260), galE (NR302_12485).

## Further reactions
- Lactose => alpha-D-Glucose + D-Galactose. Lactose + H2O <=> alpha-D-Glucose + D-Galactose (R01678, EC 3.2.1.23). Catalysed by beta-galactosidase: NR302_04685.
- alpha-D-Glucose <=> alpha-D-Glucose 6-phosphate. ATP + alpha-D-Glucose <=> ADP + alpha-D-Glucose 6-phosphate (R01786, EC 2.7.1.2). Catalysed by glucokinase: glk (NR302_13490).
- Galactan => D-Galactose. Galactan + H2O <=> D-Galactose + Galactan (R01105, EC 3.2.1.23). Catalysed by beta-galactosidase: NR302_04685.
- D-Glucose 1-phosphate <=> UDP-glucose. UTP + D-Glucose 1-phosphate <=> Diphosphate + UDP-glucose (R00289, EC 2.7.7.9). Catalysed by UTP--glucose-1-phosphate uridylyltransferase: galU (NR302_10460), galF (NR302_12265).
- D-Glucose 1-phosphate <=> alpha-D-Glucose 6-phosphate (R00959, EC 5.4.2.2). Catalysed by phosphoglucomutase: pgm (NR302_05800).

## Modules complete in this genome
- Galactonate degradation, De Ley-Doudoroff pathway, galactonate => glycerate-3P (M00552)
- Galactose degradation, Leloir pathway, galactose => alpha-D-glucose-1P (M00632)
- UDP-Gal biosynthesis, Gal => UDP-Gal (M00554)
